NP_bin_1_pep (JianfengLiu1/Biohydrogen_GEMs_iMeta): Glycine and Serine Metabolism
Organism: an organism or community that the file does not name
8 reactions and 7 genes.
The model file names no subsystems; reactions are grouped by the subsystem or pathway that their identifiers have in BiGG, VMH, KEGG or MetaCyc, so a group may be only a fragment of its pathway.

1. 4-hydroxy-L-threonine aldolase (4HTHRA)
   4-Hydroxy-L-threonine ⇌ Glycolaldehyde + Glycine  (cytosol)

2. Glycine hydroxymethyltransferase, reversible (GHMT2r), EC 2.1.2.1
   L-Serine + 5,6,7,8-Tetrahydrofolate ⇌ Glycine + H2O + 5,10-Methylenetetrahydrofolate  (cytosol)
   Genes: NP_bin_1_GM001475

3. Glycine C-acetyltransferase (GLYAT), EC 2.3.1.29, 2.3.1.37
   Acetyl-CoA + Glycine ⇌ L-2-Amino-3-oxobutanoate + CoA  (cytosol)
   Genes: NP_bin_1_GM000419 or NP_bin_1_GM001028

4. Phosphoglycerate dehydrogenase (PGCD), EC 1.1.1.95
   3-Phospho-D-glycerate + NAD+ → 3-Phosphohydroxypyruvate + H+ + NADH  (cytosol)
   Genes: NP_bin_1_GM001154 or NP_bin_1_GM001620

5. Phosphoserine transaminase (PSERT), EC 2.6.1.52
   3-Phosphohydroxypyruvate + L-Glutamate → 2-Oxoglutarate + O-Phospho-L-serine  (cytosol)
   Genes: NP_bin_1_GM001621

6. Sarcosine oxidase (SARCOX), EC 1.5.3.1
   H2O + O2 + Sarcosine → Formaldehyde + Glycine + Hydrogen peroxide  (cytosol)

7. L-threonine dehydrogenase (THRD), EC 1.1.1.103
   NAD+ + L-Threonine → L-2-Amino-3-oxobutanoate + H+ + NADH  (cytosol)
   Genes: NP_bin_1_GM000420

8. Glycerate kinase (GLYCK2), EC 2.7.1.165, 2.7.1.31
   ATP + (R)-Glycerate → D-Glycerate 2-phosphate + ADP + H+  (cytosol)

Genes: NP_bin_1_GM001475, NP_bin_1_GM000419, NP_bin_1_GM001028, NP_bin_1_GM001154, NP_bin_1_GM001620, NP_bin_1_GM001621, NP_bin_1_GM000420